# Thiamine metabolism - Lactiplantibacillus plantarum ZJ316
KEGG pathway lpt00730
Organism: Lactiplantibacillus plantarum ZJ316 (Prokaryotes > Bacteria > Bacilli > Lactiplantibacillus)
Projected from a reference pathway through KEGG orthologs, so not all of it need apply to this organism.
Class: Metabolism > Metabolism of cofactors and vitamins

## Thiamine salvage pathway, HMP/HET => TMP (module M00899, complete in this genome)
1) 5-(2-Hydroxyethyl)-4-methylthiazole => 4-Methyl-5-(2-phosphooxyethyl)thiazole. ATP + 5-(2-Hydroxyethyl)-4-methylthiazole <=> ADP + 4-Methyl-5-(2-phosphooxyethyl)thiazole (R04448, EC 2.7.1.50). Catalysed by hydroxyethylthiazole kinase: thiM (zj316_0320).
2) New starting compound: 4-Amino-5-hydroxymethyl-2-methylpyrimidine => 4-Amino-2-methyl-5-(phosphooxymethyl)pyrimidine. ATP + 4-Amino-5-hydroxymethyl-2-methylpyrimidine <=> ADP + 4-Amino-2-methyl-5-(phosphooxymethyl)pyrimidine (R03471, EC 2.7.1.49). Catalysed by hydroxymethylpyrimidine/phosphomethylpyrimidine kinase: thiD (zj316_0321).
3) 4-Amino-2-methyl-5-(phosphooxymethyl)pyrimidine => 4-Amino-5-hydroxymethyl-2-methylpyrimidine diphosphate. ATP + 4-Amino-2-methyl-5-(phosphooxymethyl)pyrimidine <=> ADP + 4-Amino-5-hydroxymethyl-2-methylpyrimidine diphosphate (R04509, EC 2.7.4.7). Catalysed by hydroxymethylpyrimidine/phosphomethylpyrimidine kinase: thiD.
4) 4-Amino-5-hydroxymethyl-2-methylpyrimidine diphosphate + 4-Methyl-5-(2-phosphooxyethyl)thiazole => Thiamin monophosphate. 4-Amino-5-hydroxymethyl-2-methylpyrimidine diphosphate + 4-Methyl-5-(2-phosphooxyethyl)thiazole <=> Diphosphate + Thiamin monophosphate (R03223, EC 2.5.1.3). Catalysed by thiamine-phosphate pyrophosphorylase: thiE (zj316_0322).

## Further reactions
Adenylyl-[sulfur-carrier protein] => Thiocarboxy-[sulfur-carrier protein]. [Enzyme]-S-sulfanylcysteine + Adenylyl-[sulfur-carrier protein] + Reduced acceptor <=> AMP + Thiocarboxy-[sulfur-carrier protein] + [Enzyme]-cysteine + Acceptor (R07461, EC 2.8.1.4). Catalysed by tRNA uracil 4-sulfurtransferase: thiI (zj316_2302).
4-Amino-5-hydroxymethyl-2-methylpyrimidine diphosphate + 2-(2-Carboxy-4-methylthiazol-5-yl)ethyl phosphate => Thiamin monophosphate. 4-Amino-5-hydroxymethyl-2-methylpyrimidine diphosphate + 2-(2-Carboxy-4-methylthiazol-5-yl)ethyl phosphate <=> Thiamin monophosphate + Diphosphate + CO2 (R10712, EC 2.5.1.3). Catalysed by thiamine-phosphate pyrophosphorylase: thiE.
Thiamin monophosphate => Thiamine. Thiamin monophosphate + H2O <=> Thiamine + Orthophosphate (R02135, EC 3.1.3.100). Catalysed by ribosome biogenesis GTPase / thiamine phosphate phosphatase: rsgA2 (zj316_1684), rsgA1 (zj316_1614).
Thiamine => Thiamin diphosphate. ATP + Thiamine <=> AMP + Thiamin diphosphate (R00619, EC 2.7.6.2). Catalysed by thiamine pyrophosphokinase: tpk (zj316_1616).
Thiamin diphosphate => Thiamin monophosphate. Thiamin diphosphate + H2O <=> Thiamin monophosphate + Orthophosphate (R00615, EC 3.6.1.-). Catalysed by ribosome biogenesis GTPase / thiamine phosphate phosphatase: rsgA2, rsgA1.
Thiamin diphosphate => Thiamin triphosphate. Thiamin diphosphate + ADP <=> Thiamin triphosphate + AMP (R11319, EC 2.7.4.3). Catalysed by adenylate kinase: adk (zj316_1095).
D-Glyceraldehyde 3-phosphate + Pyruvate => 1-Deoxy-D-xylulose 5-phosphate. Pyruvate + D-Glyceraldehyde 3-phosphate <=> 1-Deoxy-D-xylulose 5-phosphate + CO2 (R05636, EC 2.2.1.7). Catalysed by 1-deoxy-D-xylulose-5-phosphate synthase: dxs (zj316_2518).
[Enzyme]-cysteine + L-Cysteine => [Enzyme]-S-sulfanylcysteine. [Enzyme]-cysteine + L-Cysteine <=> [Enzyme]-S-sulfanylcysteine + L-Alanine (R07460, EC 2.8.1.7). Catalysed by cysteine desulfurase: csd2 (zj316_2303), iscS (zj316_2172).

## Modules complete in this genome
Thiamine salvage pathway, HMP/HET => TMP (M00899)
